ADP-L-glycero-beta-D-manno-heptose biosynthesis in Phycisphaera mikurensis
Subsystem of Phycisphaera-mikurensis (paromita98/RECONSTRUCTION-OF-GENOME-SCALE-METABOLIC-MODEL), a genome-scale metabolic model of Phycisphaera mikurensis. It holds 5 reactions and 1 gene.

- Sedoheptulose7-phosphate ⇌ D-Glycero-D-manno-heptose7-phosphate in the cytosol. D-glycero-beta-D-manno-heptose-7-phosphate aldose-ketose-isomerase (EC 5.3.1.28), no gene assigned. MetaNetX MNXR104235.
- ATP + D-Glycero-D-manno-heptose7-phosphate → H+ + ADP + D-Glycero-D-manno-heptose1-7-bisphosphate in the cytosol. ATP:D-glycero-beta-D-manno-heptose 7-phosphate 1-phosphotransferase (EC 2.7.1.167), encoded by NC_017080_1_251062_249650. MetaNetX MNXR109732.
- H2O + D-Glycero-D-manno-heptose1-7-bisphosphate → Phosphate + D-Glycero-D-manno-heptose1-phosphate in the cytosol. D-glycero-beta-D-manno-heptose 1,7-bisphosphate 7-phosphohydrolase (EC 3.1.3.82), no gene assigned. KEGG R05647; MetaNetX MNXR109733.
- ATP + D-Glycero-D-manno-heptose1-phosphate ⇌ PPi + ADP-D-glycero-D-manno-heptose in the cytosol. ATP:D-glycero-beta-D-manno-heptose 1-phosphate adenylyltransferase (EC 2.7.7.70), encoded by NC_017080_1_251062_249650. KEGG R05644; MetaNetX MNXR100378.
- ADP-D-glycero-D-manno-heptose ⇌ ADP-L-glycero-D-manno-heptose in the cytosol. ADP-D-glycero-D-manno-heptose 6-epimerase (EC 5.1.3.20), no gene assigned. KEGG R05176; MetaNetX MNXR95551.